# Cardiolipin Biosynthesis CL(14:0/16:1(9Z)/22:6(4Z,7Z,10Z,13Z,16Z,19Z)/16:1(9Z)) (SMP0628916)

Organism: Rattus norvegicus
Category: Metabolite Pathway / Metabolic
Propagated by homology from SMP0200291

## Description
Cardiolipin (CL) is an important component of the inner mitochondrial membrane where it constitutes about 20% of the total lipid composition. It is essential for the optimal function of numerous enzymes that are involved in mitochondrial energy metabolism (Wikipedia). Cardiolipin biosynthesis occurs mainly in the mitochondria, but there also exists an alternative synthesis route for CDP-diacylglycerol that takes place in the endoplasmic reticulum. This second route may supplement this pathway. All membrane-localized enzymes are coloured dark green in the image. First, dihydroxyacetone phosphate (or glycerone phosphate) from glycolysis is used by the cytosolic enzyme glycerol-3-phosphate dehydrogenase [NAD(+)] to synthesize sn-glycerol 3-phosphate. Second, the mitochondrial outer membrane enzyme glycerol-3-phosphate acyltransferase esterifies an acyl-group to the sn-1 position of sn-glycerol 3-phosphate to form 1-acyl-sn-glycerol 3-phosphate (lysophosphatidic acid or LPA). Third, the enzyme 1-acyl-sn-glycerol-3-phosphate acyltransferase converts LPA into phosphatidic acid (PA or 1,2-diacyl-sn-glycerol 3-phosphate) by esterifying an acyl-group to the sn-2 position of the glycerol backbone. PA is then transferred to the inner mitochondrial membrane to continue cardiolipin synthesis. Fourth, magnesium-dependent phosphatidate cytidylyltransferase catalyzes the conversion of PA into CDP-diacylglycerol. Fifth, CDP-diacylglycerol--glycerol-3-phosphate 3-phosphatidyltransferase synthesizes phosphatidylglycerophosphate (PGP). Sixth, phosphatidylglycerophosphatase and protein-tyrosine phosphatase dephosphorylates PGP to form phosphatidylglycerol (PG). Last, cardiolipin synthase catalyzes the synthesis of cardiolipin by transferring a phosphatidyl group from a second CDP-diacylglycerol to PG. It requires a divalent metal cation cofactor.

## References
PMID 15057822, PMID 22673903, PMID 15489334, PMID 15632090